iPfu, Genome-scale metabolic model of Pyrococcus furiosus Strain DSM 3638 (zhanglab/GEM-iPfu): "Cysteine Metabolism"
Organism: an organism or community that the file does not name
4 reactions and 3 genes.

1. ATP:adenylylsulfate 3-phosphotransferase, EC 2.7.1.25
   ATP + Adenosine 5'-phosphosulfate <=> ADP + 3'-Phosphoadenylyl sulfate  (cytosol)
   Genes: PF1145

2. adenosine 3,5-bisphosphate,sulfite:oxidized-thioredoxin oxidoreductase (3-phosphoadenosine-5-phosphosulfate -forming), EC 1.8.4.8
   3'-Phosphoadenylyl sulfate + Reduced thioredoxin <=> Adenosine 3',5'-bisphosphate + Sulfite + Oxidized thioredoxin  (cytosol)
   Genes: PF1952

3. L-Cysteine:tRNA(Cys) ligase (AMP-forming), EC 6.1.1.16
   ATP + L-Cysteine (Cys-L) + tRNA(Cys) <=> Diphosphate + AMP + L-Cysteinyl-tRNA(Cys)  (cytosol)
   Genes: PF1024

4. 3-Mercaptopyruvate ferredoxin oxidoreductase
   Coenzyme A (CoA) + 2 Oxidized ferredoxin (2[4Fe-4S]) (Fdox) + Mercaptopyruvate <=> CO2 + 2 Proton (H+) + 2 Reduced ferredoxin (2[4Fe-4S]) (Fdred) + Thioglycolyl-CoA  (cytosol)
   Evidence: PMID 24163338